One subsystem of Escherichia_39 (cgj-tang/MAMBO_MCMC_run), a genome-scale metabolic model of an organism or community that the file does not name: 5 reactions and 8 genes.
The model file names no subsystems; reactions are grouped by the subsystem or pathway that their identifiers have in BiGG, VMH, KEGG or MetaCyc, so a group may be only a fragment of its pathway.

1. Biotin sulfoxide reductase
   NADPH + H+ + d-biotin d-sulfoxide <-> H2O + NADP + BIOT  (cytosol_0)
   Genes: (kb|g.2943.peg.2050) or (kb|g.2943.peg.2898)

2. 6-Carboxyhexanoyl-CoA:L-alanine C-carboxyhexanoyltransferase, EC 2.3.1.47
   L-Alanine + H+ + Pimeloyl-CoA -> CoA + CO2 + 8-Amino-7-oxononanoate  (cytosol_0)
   Genes: (kb|g.2943.peg.1218) or (kb|g.2943.peg.5452)

3. S-Adenosyl-L-methionine:8-amino-7-oxononanoate aminotransferase, EC 2.6.1.62
   S-Adenosyl-L-methionine + 8-Amino-7-oxononanoate <-> 7-8-Diaminononanoate + S-Adenosyl-4-methylthio-2-oxobutanoate  (cytosol_0)
   Genes: kb|g.2943.peg.1047

4. 7,8-Diaminononanoate:carbon-dioxide cyclo-ligase, EC 6.3.3.3
   ATP + CO2 + 7-8-Diaminononanoate -> ADP + Phosphate + 3 H+ + Dethiobiotin  (cytosol_0)
   Genes: (kb|g.2943.peg.5416) or (kb|g.2943.peg.3)

5. Biotin:CoA ligase (AMP-forming), EC 6.2.1.11, 6.3.4.10, 6.3.4.11
   PPi + Biotinyl-5-AMP -> ATP + H+ + BIOT  (cytosol_0)
   Genes: kb|g.2943.peg.5720

Subsystem: Biotin metabolism